One subsystem of Path2Models BMID000000140756, a genome-scale metabolic model of Bacteriovorax marinus (strain ATCC BAA-682 / DSM 15412 / SJ): 1 reaction and 5 genes.
The model assigns no subsystems; reactions are grouped by the KEGG pathway of their KEGG reaction, so a group may be only a fragment of its pathway. Arrows are two-way because the pipeline did not curate directions.

1. Acetyl-CoA:carbon-dioxide ligase (ADP-forming), EC 6.4.1.2
   H(+) + malonyl-CoA(5-) + ADP + phosphate <=> acetyl-CoA(4-) + ATP + bicarbonate  (intracellular)
   Genes: BMS_0135 or BMS_0136 or BMS_0489 or BMS_1884 or BMS_3269

Subsystem: Tetracycline biosynthesis